644 (emmaatlls/git_repository_emma): Iron uptake and metabolism
Organism: an organism or community that the file does not name
12 reactions and 8 genes.
The model file names no subsystems; reactions are grouped by the subsystem or pathway that their identifiers have in BiGG, VMH, KEGG or MetaCyc, so a group may be only a fragment of its pathway.

reaction | equation | compartment | EC | gene rule | PMID
Carboxymycobactin transport via ton system  extracellular | Iron(III) chelated carboxymycobactin T (R=8 carbon, final carbon is carboxyl group) [extracellular space] + H+ [periplasm] → Iron(III) chelated carboxymycobactin T (R=8 carbon, final carbon is carboxyl group) [periplasm] + H+ [cytosol] | several | - | JMCDPC_02074 and JMCDPC_02075 and JMCDPC_02221 | -
Carboxymycobactin transport via ABC system  periplasm | ATP [cytosol] + Iron(III) chelated carboxymycobactin T (R=8 carbon, final carbon is carboxyl group) [periplasm] + H2O [cytosol] → ADP [cytosol] + Iron(III) chelated carboxymycobactin T (R=8 carbon, final carbon is carboxyl group) [cytosol] + H+ [cytosol] + Phosphate [cytosol] | several | - | JMCDPC_03665 | -
Carboxymycobactin reductase  fadh | FADH2 + 2 Iron(III) chelated carboxymycobactin T (R=8 carbon, final carbon is carboxyl group) → 2 Carboxymycobactin T (R=8 carbon, final carbon is carboxyl group) + FAD + 2 Fe2+ + 4 H+ | cytosol | - | - | -
Carboxymycobactin secretion  to periplasm | Carboxymycobactin T (R=8 carbon, final carbon is carboxyl group) [cytosol] + H+ [periplasm] → Carboxymycobactin T (R=8 carbon, final carbon is carboxyl group) [periplasm] + H+ [cytosol] | several | - | - | -
Carboxymycobactin secretion  to extracellular | Carboxymycobactin T (R=8 carbon, final carbon is carboxyl group) [periplasm] + H+ [periplasm] → Carboxymycobactin T (R=8 carbon, final carbon is carboxyl group) [extracellular space] + H+ [cytosol] | several | - | - | -
Iron transport from ferric dicitrate via ABC system  periplasm | ATP [cytosol] + Fe(III)dicitrate [periplasm] + H2O [cytosol] → ADP [cytosol] + Fe(III)dicitrate [cytosol] + H+ [cytosol] + Phosphate [cytosol] | several | - | JMCDPC_03665 | -
Ferric dicitrate chelation | 2 Citrate + Iron (Fe3+) ⇌ Fe(III)dicitrate | cytosol | - | none (spontaneous) | -
Ferric dicitrate reductase  fmn | 2 Fe(III)dicitrate + Reduced FMN → 4 Citrate + 2 Fe2+ + FMN C17H19N4O9P + 2 H+ | cytosol | - | JMCDPC_00594 | -
Ferrypioverdine  Pputida specific  Ton dependent transport | Ferrypyoverdine P putida KT2440 specific [extracellular space] + H+ [periplasm] → Ferrypyoverdine P putida KT2440 specific [periplasm] + H+ [cytosol] | several | - | JMCDPC_02074 and JMCDPC_02075 and JMCDPC_02226 | -
Ferrypyoverdine  dissociation reduction  Pputida specific | 2 Ferrypyoverdine P putida KT2440 specific + Reduced pyrroloquinoline-quinone ⇌ 2 Fe2+ + 2 H+ + Pyrroloquinoline-quinone + 2 Pyoverdine P putida specific | periplasm | - | - | -
Pyoverdine export system | ATP [cytosol] + H2O [cytosol] + Pyoverdine P putida specific [periplasm] → ADP [cytosol] + H+ [cytosol] + Phosphate [cytosol] + Pyoverdine P putida specific [extracellular space] | several | - | JMCDPC_03104 and JMCDPC_04110 | -
Ferripyoverdine complex formation  P putida KT2440 specific | Iron (Fe3+) + Pyoverdine P putida specific ⇌ Ferrypyoverdine P putida KT2440 specific | extracellular space | - | none (spontaneous) | -

Genes: JMCDPC_03665, JMCDPC_02074, JMCDPC_02075, JMCDPC_02221, JMCDPC_00594, JMCDPC_02226, JMCDPC_03104, JMCDPC_04110